AGORA2 Lactobacillus crispatus FB049 03: Respiration
Organism: Lactobacillus crispatus FB049 03
11 reactions and 18 genes.
Reactions are grouped by the subsystem they have in other AGORA2 strains.

1. ATP synthase (four protons for one ATP) (ATPS4), EC 3.6.3.14
   ADP [cytoplasm] + 4 H+ [extracellular] + phosphate [cytoplasm] → ATP [cytoplasm] + H2O [cytoplasm] + 3 H+ [cytoplasm]
   Genes: HMPREF9250_RS00865 and HMPREF9250_RS00855 and HMPREF9250_RS00870 and unknown genes and HMPREF9250_RS00875 and unknown gene and HMPREF9250_RS00860 and unknown gene

2. cytochrome oxidase bd (ubiquinol-8: 2 protons) (CYTBD), EC 1.10.3.14
   2 H+ [cytoplasm] + 0.5 O2 [cytoplasm] + Ubiquinol-8 [cytoplasm] → H2O [cytoplasm] + 2 H+ [extracellular] + Ubiquinone-8 [cytoplasm]
   Genes: 883094.3.1262_17.peg or 883094.3.1264_17.peg or 883094.3.1265_19.peg

3. Fe2 NAD oxidoreductase (FE2DH)
   2 Fe2+ + H+ + NAD+ ⇌ 2 Fe3+ + NADH  (cytoplasm)
   Genes: HMPREF9250_RS00200 or HMPREF9250_RS00220

4. flavin reductase (NAD) (FLVRx), EC 1.5.1.36, 1.5.1.41
   H+ + NADH + Riboflavin → NAD+ + Reduced riboflavin  (cytoplasm)
   Genes: HMPREF9250_RS03565

5. ferredoxin oxidoreductase (FRDOr), EC 1.18.1.2
   Reduced ferredoxin + NADP+ ⇌ Oxidized ferredoxin + H+ + NADPH  (cytoplasm)
   Genes: WP_005727913.1

6. hydrogenase (ubiquinone-8: 2 protons) (HYD1), EC 1.12.99.6
   Hydrogen [cytoplasm] + 2 H+ [cytoplasm] + Ubiquinone-8 [cytoplasm] → 2 H+ [extracellular] + Ubiquinol-8 [cytoplasm]
   Genes: unknown genes and (HMPREF9250_RS06360 or HMPREF9250_RS06370 or WP_005728879.1) and unknown genes

7. NADH dehydrogenase (ubiquinone-8 ) (NADH5), EC 1.6.5.3
   H+ + NADH + Ubiquinone-8 → NAD+ + Ubiquinol-8  (cytoplasm)
   Genes: HMPREF9250_RS06405 or WP_005728025.1

8. NADH dehydrogenase (demethylmenaquinone-8 & 0 protons) (NADH9), EC 1.6.5.3
   2-Demethylmenaquinone 8 + H+ + NADH → 2-Demethylmenaquinol 8 + NAD+  (cytoplasm)
   Genes: WP_005728025.1 or HMPREF9250_RS06405

9. sn-glycerol 3-phosphate:quinone oxidoreductase (SNG3PQOR)
   Glycerol 3-phosphate + Chinone ⇌ Dihydroxyacetone phosphate + Hydroquinone  (cytoplasm)
   Genes: E6A57_RS03490

10. cytochrome oxidase bd (menaquinol-8: 2 protons) (CYTBD2), EC 1.10.3.12
   2 H+ [cytoplasm] + Menaquinol 8 [cytoplasm] + 0.5 O2 [cytoplasm] → H2O [cytoplasm] + 2 H+ [extracellular] + Menaquinone 8 [cytoplasm]
   Genes: 883094.3.1262_17.peg or 883094.3.1264_17.peg or 883094.3.1265_19.peg

11. NADH dehydrogenase (menaquinone-8 & 0 protons) (NADH10), EC 1.6.5.3
   H+ + Menaquinone 8 + NADH → Menaquinol 8 + NAD+  (cytoplasm)
   Genes: WP_005728025.1 or HMPREF9250_RS06405